Fructose and mannose metabolism in Bifidobacterium bifidum (strain PRL2010)
Subsystem of Path2Models BMID000000141047, a genome-scale metabolic model of Bifidobacterium bifidum (strain PRL2010). It holds 8 reactions and 8 genes.
The model assigns no subsystems; reactions are grouped by the KEGG pathway of their KEGG reaction, so a group may be only a fragment of its pathway. Arrows are two-way because the pipeline did not curate directions.

reaction | equation | compartment | EC | gene rule | PMID
MNXR2184_i: D-fructose-1,6-bisphosphate D-glyceraldehyde-3-phosphate-lyase (glycerone-phosphate-forming) | D-fructofuranose 1,6-bisphosphate(4-) <=> D-glyceraldehyde 3-phosphate + glycerone phosphate | intracellular | 4.1.2.13 | BBPR_0139 or MetaCyc_GHBC_133_MONOMER | -
MNXR5115_i: D-glyceraldehyde-3-phosphate aldose-ketose-isomerase | glycerone phosphate <=> D-glyceraldehyde 3-phosphate | intracellular | 5.3.1.1 | BBPR_1037 or MetaCyc_GHBC_999_MONOMER | -
MNXR2185_i: D-Fructose 1-phosphate D-glyceraldehyde-3-phosphate-lyase | D-glyceraldehyde + glycerone phosphate <=> D-fructofuranose 1-phosphate(2-) | intracellular | 4.1.2.13 | BBPR_0139 or MetaCyc_GHBC_133_MONOMER | -
MNXR33784_i: ATP:D-fructose-6-phosphate 2-phosphotransferase | H(+) + beta-D-fructofuranose 2,6-bisphosphate(4-) + ADP <=> ATP + beta-D-fructofuranose 6-phosphate(2-) | intracellular | 2.7.1.105, 2.7.1.11 | MetaCyc_GHBC_1132_MONOMER | -
MNXR35952_i: ATP:D-fructose 6-phosphotransferase | H(+) + ADP + beta-D-fructofuranose 6-phosphate(2-) <=> beta-D-fructofuranose + ATP | intracellular | 2.7.1.1, 2.7.1.4 | BBPR_0562 or MetaCyc_GHBC_541_MONOMER | -
MNXR39694_i: ATP:D-fructose-6-phosphate 1-phosphotransferase | H(+) + D-fructofuranose 1,6-bisphosphate(4-) + ADP <=> ATP + beta-D-fructofuranose 6-phosphate(2-) | intracellular | 2.7.1.11 | - | -
MNXR4351_i: D-mannose 6-phosphate 1,6-phosphomutase | alpha-D-mannose 1-phosphate(2-) <=> D-mannopyranose 6-phosphate(2-) | intracellular | 5.4.2.8 | MetaCyc_GHBC_701_MONOMER | -
MNXR15054_i: R02438 | L-rhamnofuranose <=> L-rhamnopyranose | intracellular | - | - | -